One subsystem of Path2Models BMID000000142832, a genome-scale metabolic model of Cyanobacterium aponinum (strain PCC 10605): 8 reactions and 6 genes.
The model assigns no subsystems; reactions are grouped by the KEGG pathway of their KEGG reaction, so a group may be only a fragment of its pathway. Arrows are two-way because the pipeline did not curate directions.

- H2O + dioxygen + pyridoxaminium(1+) <-> NH4(+) + hydrogen peroxide + pyridoxal in the intracellular. Pyridoxamine:oxygen oxidoreductase (deaminating) (EC 1.4.3.5), encoded by Cyan10605_0290 or Cyan10605_2097. KEGG R01710.
- H2O + pyridoxamine 5'-phosphate(1-) + dioxygen <-> NH4(+) + pyridoxal 5'-phosphate + hydrogen peroxide in the intracellular. Pyridoxamine-5'-phosphate:oxygen oxidoreductase (deaminating) (EC 1.4.3.5), encoded by Cyan10605_0290 or Cyan10605_2097. KEGG R00277.
- dioxygen + pyridoxine 5'-phosphate(2-) <-> pyridoxal 5'-phosphate + hydrogen peroxide in the intracellular. Pyridoxine 5-phosphate:oxygen oxidoreductase (EC 1.4.3.5), encoded by Cyan10605_0290 or Cyan10605_2097. KEGG R00278.
- dioxygen + pyridoxine <-> hydrogen peroxide + pyridoxal in the intracellular. Pyridoxine:oxygen oxidoreductase (deaminating) (EC 1.1.3.12, 1.4.3.5), encoded by Cyan10605_0290 or Cyan10605_2097. KEGG R01711.
- H(+) + pyridoxal + NADPH <-> pyridoxine + NADP(+) in the intracellular. Pyridoxine:NADP+ 4-oxidoreductase (EC 1.1.1.65), encoded by Cyan10605_0290 or Cyan10605_2097. KEGG R01708.
- 2 H(+) + NADH(2-) + (2S)-2-amino-3-oxo-4-(phosphonatooxy)butanoate <-> 4-(phosphonooxy)-L-threonine + NAD(+) in the intracellular. NAD-dependent threonine 4-phosphate dehydrogenase (EC 1.1.1.262), encoded by Cyan10605_2964. KEGG R05681.
- H2O + 4-(phosphonooxy)-L-threonine <-> 4-hydroxy-L-threonine + phosphate in the intracellular. O-Phospho-4-hydroxy-L-threonine phospho-lyase (adding water) (EC 4.2.3.1), encoded by Cyan10605_2210 or Cyan10605_2865. KEGG R05086.
- H(+) + 2 H2O + pyridoxine 5'-phosphate(2-) + phosphate <-> 3-ammonio-2-oxopropyl phosphate(1-) + 1-deoxy-D-xylulose 5-phosphate(2-) in the intracellular. pyridoxine 5'-phosphate synthase (EC 2.6.99.2), encoded by Cyan10605_2133. KEGG R05838.

Subsystem: Vitamin B6 metabolism